One subsystem of SRR9205933.asm1 (Gibbons-Lab/2021_microbiome_course_data), a genome-scale metabolic model of an organism or community that the file does not name: 20 reactions and 8 genes.
The model file names no subsystems; reactions are grouped by the subsystem or pathway that their identifiers have in BiGG, VMH, KEGG or MetaCyc, so a group may be only a fragment of its pathway.

1. DATP:cytidine 5'-phosphotransferase, EC 2.7.1.48
   Cytidine + DATP => CMP + DADP + H+  (cytosol)
   Genes: k141_48_85
   KEGG R01548; MetaNetX MNXR97172

2. DATP:uridine 5'-phosphotransferase, EC 2.7.1.48
   DATP + Uridine => DADP + H+ + UMP  (cytosol)
   Genes: k141_48_85
   KEGG R01549; MetaNetX MNXR97177

3. DCMP deaminase, EC 3.5.4.12
   DCMP + H2O + H+ => DUMP + Ammonium  (cytosol)
   Genes: k141_13_113 or k141_60_31
   Rhea 22924, 22925; KEGG R01663; MetaNetX MNXR97185

4. DGTP:cytidine 5'-phosphotransferase, EC 2.7.1.48
   Cytidine + DGTP => CMP + DGDP + H+  (cytosol)
   Genes: k141_48_85
   KEGG R02091; MetaNetX MNXR97326

5. DGTP:uridine 5'-phosphotransferase, EC 2.7.1.48
   DGTP + Uridine => DGDP + H+ + UMP  (cytosol)
   Genes: k141_48_85
   KEGG R01880; MetaNetX MNXR97351

6. Dihydropyrimidinase, EC 3.5.2.2
   5,6-dihydrouracil + H2O => N-Carbamoyl-beta-alanine + H+  (cytosol)
   Genes: k141_60_45
   Rhea 16121, 16122; KEGG R02269; MetaNetX MNXR97432

7. Beta-ureidopropionase, EC 3.5.1.6
   N-Carbamoyl-beta-alanine + H2O + 2 H+ => Beta-Alanine + CO2 + Ammonium  (cytosol)
   Genes: k141_70_7
   Rhea 11184, 11185; KEGG R00905; MetaNetX MNXR96347

8. DTTP:cytidine 5'-phosphotransferase, EC 2.7.1.48
   Cytidine + DTTP => CMP + DTDP + H+  (cytosol)
   Genes: k141_48_85
   KEGG R02096; MetaNetX MNXR97808

9. DTTP:uridine 5'-phosphotransferase, EC 2.7.1.48
   DTTP + Uridine => DTDP + H+ + UMP  (cytosol)
   Genes: k141_48_85
   KEGG R02097; MetaNetX MNXR97811

10. RNTR3_2
   CTP + Reduced FMN => DCTP + FMN C17H19N4O9P + H2O  (cytosol)
   Genes: k141_69_124

11. DCTP:cytidine 5'-phosphotransferase, EC 2.7.1.48
   Cytidine + DCTP => CMP + DCDP + H+  (cytosol)
   Genes: k141_48_85
   KEGG R02371; MetaNetX MNXR97200

12. DCTP:uridine 5'-phosphotransferase, EC 2.7.1.48
   DCTP + Uridine => DCDP + H+ + UMP  (cytosol)
   Genes: k141_48_85
   KEGG R02327; MetaNetX MNXR97206

13. RNTR4_2
   Reduced FMN + UTP => DUTP + FMN C17H19N4O9P + H2O  (cytosol)
   Genes: k141_69_124

14. DUTP:cytidine 5'-phosphotransferase, EC 2.7.1.48
   Cytidine + DUTP <=> CMP + DUDP + H+  (cytosol)
   Genes: k141_48_85
   KEGG R02372; MetaNetX MNXR97821

15. DUTP:uridine 5'-phosphotransferase, EC 2.7.1.48
   DUTP + Uridine => DUDP + H+ + UMP  (cytosol)
   Genes: k141_48_85
   KEGG R02332; MetaNetX MNXR97823

16. UTP:cytidine 5'-phosphotransferase, EC 2.7.1.48
   Cytidine + UTP => CMP + H+ + UDP  (cytosol)
   Genes: k141_48_85
   KEGG R00516; MetaNetX MNXR105173

17. UTP:uridine 5'-phosphotransferase, EC 2.7.1.48
   Uridine + UTP => H+ + UDP + UMP  (cytosol)
   Genes: k141_48_85
   KEGG R00967; MetaNetX MNXR105177

18. ITP:cytidine 5'-phosphotransferase, EC 2.7.1.48
   Cytidine + ITP => CMP + H+ + IDP  (cytosol)
   Genes: k141_48_85 or k141_60_86
   KEGG R00962; MetaNetX MNXR100885

19. Pyruvate kinase(5), EC 2.7.1.40
   H+ + IDP + Phosphoenolpyruvate => ITP + Pyruvate  (cytosol)
   Genes: k141_48_281
   KEGG R00724; MetaNetX MNXR103374

20. Uridine kinase (ITP:Uridine), EC 2.7.1.48
   ITP + Uridine => H+ + IDP + UMP  (cytosol)
   Genes: k141_48_85 or k141_60_86
   KEGG R00970; MetaNetX MNXR105164

Genes: k141_70_7, k141_48_85, k141_13_113, k141_60_31, k141_60_45, k141_60_86, k141_48_281, k141_69_124

Subsystem: Pyrimidine metabolism